A KEGG organism pathway
Organism: Blattabacterium sp. (Nauphoeta cinerea) (Prokaryotes > Bacteria > Bacteroidota > Blattabacterium)
Genes are placed on KEGG's reference pathway by orthology. The organism may not use every step.

## Reaction sequence 1 (genes listed for only part of it)
1. D-Fructose 6-phosphate => D-Glucosamine 6-phosphate. L-Glutamine + D-Fructose 6-phosphate <=> L-Glutamate + D-Glucosamine 6-phosphate (R00768, EC 2.6.1.16). Catalysed by glutamine---fructose-6-phosphate transaminase (isomerizing): K645_1366.
2. D-Glucosamine 6-phosphate => alpha-D-Glucosamine 1-phosphate. Reaction R02060. No gene is listed for this step.
3. alpha-D-Glucosamine 1-phosphate => N-Acetyl-alpha-D-glucosamine 1-phosphate. Reaction R05332. No gene is listed for this step.
4. N-Acetyl-alpha-D-glucosamine 1-phosphate => UDP-N-acetyl-alpha-D-glucosamine. Reaction R00416. No gene is listed for this step.
5. UDP-N-acetyl-alpha-D-glucosamine => UDP-N-acetyl-3-(1-carboxyvinyl)-D-glucosamine. Phosphoenolpyruvate + UDP-N-acetyl-alpha-D-glucosamine <=> UDP-N-acetyl-3-(1-carboxyvinyl)-D-glucosamine + Orthophosphate (R00660, EC 2.5.1.7). Catalysed by UDP-N-acetylglucosamine 1-carboxyvinyltransferase: K645_676.
6. UDP-N-acetyl-3-(1-carboxyvinyl)-D-glucosamine => UDP-N-acetylmuramate. UDP-N-acetylmuramate + NAD+ <=> UDP-N-acetyl-3-(1-carboxyvinyl)-D-glucosamine + NADH + H+ (R03191, EC 1.3.1.98). Catalysed by UDP-N-acetylmuramate dehydrogenase: K645_1746. Alternatively: UDP-N-acetylmuramate + NADP+ <=> UDP-N-acetyl-3-(1-carboxyvinyl)-D-glucosamine + NADPH + H+ (R03192, EC 1.3.1.98). Catalysed by UDP-N-acetylmuramate dehydrogenase: K645_1746.

## Further reactions
* D-Glucose 1-phosphate => dTDP-glucose. dTTP + D-Glucose 1-phosphate <=> Diphosphate + dTDP-glucose (R02328, EC 2.7.7.24). Catalysed by glucose-1-phosphate thymidylyltransferase: K645_2856.
* D-Mannose 6-phosphate <=> D-Mannose 1-phosphate (R01818, EC 5.4.2.8). Catalysed by phosphomannomutase: K645_776.
* 3-Deoxy-D-manno-octulosonate 8-phosphate => 3-Deoxy-D-manno-octulosonate. 3-Deoxy-D-manno-octulosonate 8-phosphate + H2O <=> 3-Deoxy-D-manno-octulosonate + Orthophosphate (R03350, EC 3.1.3.45). Catalysed by 3-deoxy-D-manno-octulosonate 8-phosphate phosphatase (KDO 8-P phosphatase): K645_961.

This pathway is Biosynthesis of nucleotide sugars - Blattabacterium sp. (Nauphoeta cinerea).
KEGG pathway blu01250
Class: Pathway map
